2676752.3 (emmamglass/Gardnerella_Pangenome): Selenocompound metabolism
Organism: Bifidobacteriaceae bacterium NR044
6 reactions and 15 genes.
The model file names no subsystems; reactions are grouped by the subsystem or pathway that their identifiers have in BiGG, VMH, KEGG or MetaCyc, so a group may be only a fragment of its pathway.
Gene identifiers with a prefix, such as fll:EI427_00450, appear to be sequence matches in KEGG and can belong to other species.

- Selenite + 3 NADPH + 4 H+ ⇌ Selenide + 3 H2O + 3 NADP in the cytosol. Hydrogen selenide:NADP+ oxidoreductase (EC 1.8.1.-, 1.8.1.9), encoded by mter:4434518_02166 or fll:EI427_00450 or gva:HMPREF0424_0054 or sfu:Sfum_3874.
- Selenocysteine + AH2 ⇌ A + L-Alanine + Selenide in the cytosol. CHLREDRAFT_179884 aminotransferase-like protein [SP:A8JGE3_CHLRE] (EC 4.4.1.16), encoded by rvi:RVIR1_05940 or cuj:CUL131002_1183c or gva:HMPREF0424_0386.
- Methylselenic acid + 2 NADPH + 3 H+ ⇌ Methaneselenol + 2 H2O + 2 NADP in the cytosol. methaneselenol:NADP+ oxidoreductase (EC 1.8.1.9), encoded by mter:4434518_02166 or fll:EI427_00450 or gva:HMPREF0424_0054 or sfu:Sfum_3874.
- Selenate + ATP ⇌ PPi + Adenylylselenate in the cytosol. ATP:selenate adenylyltransferase (EC 2.7.7.4), encoded by rpe:RPE_1761 or abq:ABAZ39_06030 or gak:X907_0578 or rpd:RPD_1153 or pmob:HG718_01310.
- 5-Methyltetrahydropteroyltri-L-glutamate + Selenohomocysteine ⇌ Tetrahydropteroyltri-L-glutamate + Selenomethionine in the cytosol. 5-methyltetrahydropteroyltri-L-glutamate:L-selenohomocysteine Se-methyltransferase (EC 2.1.1.13, 2.1.1.14), encoded by daa:AKL17_2636 or gva:HMPREF0424_0934.
- ATP + 2 H+ + Selenomethionine + tRNA(Met) ⇌ Selenomethionyl-tRNA(Met) + PPi + AMP in the cytosol. Selenomethionine:tRNAMet ligase (AMP-forming) (EC 6.1.1.10), encoded by gva:HMPREF0424_1256.

Genes: mter:4434518_02166, fll:EI427_00450, gva:HMPREF0424_0054, sfu:Sfum_3874, rvi:RVIR1_05940, cuj:CUL131002_1183c, gva:HMPREF0424_0386, rpe:RPE_1761, abq:ABAZ39_06030, gak:X907_0578, rpd:RPD_1153, pmob:HG718_01310, daa:AKL17_2636, gva:HMPREF0424_0934, gva:HMPREF0424_1256